# Biosynthesis of secondary metabolites - Kluyvera ascorbata (part 3 of 3)
KEGG pathway kas01110
Organism: Kluyvera ascorbata (Prokaryotes > Bacteria > Enterobacteria > Kluyvera)
Projected from a reference pathway through KEGG orthologs, so not all of it need apply to this organism.

[Further reactions]
* N-Acetyl-L-glutamate 5-semialdehyde <=> N-Acetyl-L-glutamate 5-phosphate. N-Acetyl-L-glutamate 5-semialdehyde + Orthophosphate + NADP+ <=> N-Acetyl-L-glutamate 5-phosphate + NADPH + H+ (R03443, EC 1.2.1.38). Catalysed by N-acetyl-gamma-glutamyl-phosphate reductase: argC (KATP_44040).
* L-Ornithine <=> Putrescine. L-Ornithine <=> Putrescine + CO2 (R00670, EC 4.1.1.17). Catalysed by ornithine decarboxylase: KATP_07190, KATP_31920.
* N-Methylputrescine <=> 1-Methylpyrrolinium. N-Methylputrescine + Oxygen + H+ <=> 1-Methylpyrrolinium + Hydrogen peroxide + Ammonia (R04027, EC 1.4.3.21). Catalysed by primary-amine oxidase: tynA.
* sn-Glycerol 3-phosphate <=> Glycerone phosphate. sn-Glycerol 3-phosphate + NAD+ <=> Glycerone phosphate + NADH + H+ (R00842, EC 1.1.1.94). Catalysed by glycerol-3-phosphate dehydrogenase (NAD(P)+): gpsA (KATP_01520).
* sn-Glycerol 3-phosphate <=> Glycerone phosphate. sn-Glycerol 3-phosphate + NADP+ <=> Glycerone phosphate + NADPH + H+ (R00844, EC 1.1.1.94). Catalysed by glycerol-3-phosphate dehydrogenase (NAD(P)+): gpsA.
* sn-Glycerol 3-phosphate <=> Glycerone phosphate. sn-Glycerol 3-phosphate + FAD <=> Glycerone phosphate + FADH2 (R00848, EC 1.1.5.3). Catalysed by glycerol-3-phosphate dehydrogenase: KATP_03110, glpA (KATP_14230); glycerol-3-phosphate dehydrogenase subunit B: glpB (KATP_14220); glycerol-3-phosphate dehydrogenase subunit C: glpC (KATP_14210).
* sn-Glycerol 3-phosphate <=> 1-Acyl-sn-glycerol 3-phosphate. sn-Glycerol 3-phosphate + Acyl-CoA <=> 1-Acyl-sn-glycerol 3-phosphate + CoA (R00851, EC 2.3.1.15). Catalysed by glycerol-3-phosphate O-acyltransferase: plsB (KATP_42300).
* sn-Glycerol 3-phosphate <=> 1-Acyl-sn-glycerol 3-phosphate. Acyl phosphate + sn-Glycerol 3-phosphate <=> 1-Acyl-sn-glycerol 3-phosphate + Orthophosphate (R12241, EC 2.3.1.275). Catalysed by acyl phosphate:glycerol-3-phosphate acyltransferase: plsY (KATP_06500).
* D-Ribulose 5-phosphate <=> D-Xylulose 5-phosphate (R01529, EC 5.1.3.1). Catalysed by ribulose-phosphate 3-epimerase: KATP_03500.
* 2-Polyprenyl-6-methoxyphenol <=> 2-Polyprenyl-6-methoxy-1,4-benzoquinone. 2-Polyprenyl-6-methoxyphenol + Oxygen <=> 2-Polyprenyl-6-methoxy-1,4-benzoquinone + H2O (R08773, EC 1.14.13.-). Catalysed by 2-octaprenyl-6-methoxyphenol hydroxylase: KATP_07860.
* 2-Polyprenyl-6-methoxy-1,4-benzoquinone <=> 2-Polyprenyl-3-methyl-6-methoxy-1,4-benzoquinone. 2-Polyprenyl-6-methoxy-1,4-benzoquinone + S-Adenosyl-L-methionine <=> 2-Polyprenyl-3-methyl-6-methoxy-1,4-benzoquinone + S-Adenosyl-L-homocysteine (R08774). Catalysed by demethylmenaquinone methyltransferase / 2-methoxy-6-polyprenyl-1,4-benzoquinol methylase: ubiE.
* 2-Polyprenyl-3-methyl-6-methoxy-1,4-benzoquinone <=> 2-Polyprenyl-3-methyl-5-hydroxy-6-methoxy-1,4-benzoquinone. 2-Polyprenyl-3-methyl-6-methoxy-1,4-benzoquinone + Reduced acceptor + Oxygen <=> 2-Polyprenyl-3-methyl-5-hydroxy-6-methoxy-1,4-benzoquinone + Acceptor + H2O (R08775, EC 1.14.13.-). Catalysed by 3-demethoxyubiquinol 3-hydroxylase: ubiF.
* D-Fructose 6-phosphate <=> D-Fructose 1,6-bisphosphate. ATP + D-Fructose 6-phosphate <=> ADP + D-Fructose 1,6-bisphosphate (R00756, EC 2.7.1.11). Catalysed by 6-phosphofructokinase 1: pfkA (KATP_44340); 6-phosphofructokinase 2: pfkB (KATP_19620).
* D-Fructose 1,6-bisphosphate <=> Glycerone phosphate + D-Glyceraldehyde 3-phosphate (R01068, EC 4.1.2.13). Catalysed by fructose-bisphosphate aldolase, class II: KATP_07750; fructose-bisphosphate aldolase, class I: fbaB (KATP_15520).
* D-Glyceraldehyde 3-phosphate <=> Glycerone phosphate (R01015, EC 5.3.1.1). Catalysed by triosephosphate isomerase (TIM): tpiA (KATP_01070).
* D-Glyceraldehyde 3-phosphate <=> 3-Phospho-D-glyceroyl phosphate. D-Glyceraldehyde 3-phosphate + Orthophosphate + NAD+ <=> 3-Phospho-D-glyceroyl phosphate + NADH + H+ (R01061, EC 1.2.1.12). Catalysed by glyceraldehyde 3-phosphate dehydrogenase (phosphorylating): KATP_18140, KATP_20390, gapA (KATP_26850).
* D-Glyceraldehyde 3-phosphate + D-Fructose 6-phosphate <=> D-Erythrose 4-phosphate + D-Xylulose 5-phosphate. D-Fructose 6-phosphate + D-Glyceraldehyde 3-phosphate <=> D-Erythrose 4-phosphate + D-Xylulose 5-phosphate (R01067, EC 2.2.1.1). Catalysed by transketolase: KATP_07720, KATP_24670.
* D-Glyceraldehyde 3-phosphate + Sedoheptulose 7-phosphate <=> D-Xylulose 5-phosphate + D-Ribose 5-phosphate. Sedoheptulose 7-phosphate + D-Glyceraldehyde 3-phosphate <=> D-Ribose 5-phosphate + D-Xylulose 5-phosphate (R01641, EC 2.2.1.1). Catalysed by transketolase: KATP_07720, KATP_24670.
* D-Ribose 5-phosphate <=> 5-Phospho-alpha-D-ribose 1-diphosphate. ATP + D-Ribose 5-phosphate <=> AMP + 5-Phospho-alpha-D-ribose 1-diphosphate (R01049, EC 2.7.6.1). Catalysed by ribose-phosphate pyrophosphokinase: prs (KATP_18410).
* D-Ribose 5-phosphate <=> D-Ribulose 5-phosphate (R01056, EC 5.3.1.6). Catalysed by ribose 5-phosphate isomerase A: rpiA (KATP_07800).
* D-Glyceraldehyde 3-phosphate + Sedoheptulose 7-phosphate <=> D-Erythrose 4-phosphate + D-Fructose 6-phosphate. Sedoheptulose 7-phosphate + D-Glyceraldehyde 3-phosphate <=> D-Erythrose 4-phosphate + D-Fructose 6-phosphate (R08575, EC 2.2.1.2). Catalysed by transaldolase: talB (KATP_38740).
* D-Fructose 6-phosphate <=> D-Fructose 1,6-bisphosphate. D-Fructose 1,6-bisphosphate + H2O <=> D-Fructose 6-phosphate + Orthophosphate (R00762, EC 3.1.3.11). Catalysed by fructose-1,6-bisphosphatase II: glpX (KATP_01110); fructose-1,6-bisphosphatase I: fbp (KATP_40460).
* L-2-Aminoadipate <=> 2-Oxoadipate. L-2-Aminoadipate + 2-Oxoglutarate <=> 2-Oxoadipate + L-Glutamate (R01939, EC 2.6.1.39). Catalysed by 2-aminoadipate transaminase: KATP_07060.
* 2-Oxoadipate <=> Glutaryl-CoA. 2-Oxoadipate + CoA + NAD+ <=> Glutaryl-CoA + CO2 + NADH + H+ (R01933, EC 1.2.1.-). Catalysed by dihydrolipoyl dehydrogenase: lpdA; 2-oxoglutarate dehydrogenase E2 component (dihydrolipoamide succinyltransferase): sucB.
* Indole <=> L-Tryptophan. L-Serine + Indole <=> L-Tryptophan + H2O (R00674, EC 4.2.1.20). Catalysed by tryptophan synthase alpha chain: trpA; tryptophan synthase beta chain: trpB.
* Shikimate <=> 3-Dehydroshikimate. Shikimate + PQQ <=> 3-Dehydroshikimate + PQQH2 (R02415, EC 1.1.5.8). Catalysed by quinate dehydrogenase (quinone): KATP_20450.
* L-Arginine <=> Urea + L-Ornithine. L-Arginine + H2O <=> L-Ornithine + Urea (R00551, EC 3.5.3.1). Catalysed by arginase: KATP_23260.
* Urea <=> Urea-1-carboxylate. ATP + Urea + HCO3- <=> ADP + Orthophosphate + Urea-1-carboxylate (R00774, EC 6.3.4.6). Catalysed by urea/guanidine carboxylase: KATP_35460.
* Urea-1-carboxylate <=> CO2. Urea-1-carboxylate + H2O <=> 2 CO2 + 2 Ammonia (R00005, EC 3.5.1.54). Catalysed by allophanate hydrolase: KATP_35470.
* L-Arginine <=> Agmatine. L-Arginine <=> Agmatine + CO2 (R00566, EC 4.1.1.19). Catalysed by arginine decarboxylase: speA (KATP_07520).
* Agmatine <=> Putrescine. Agmatine + H2O <=> Putrescine + Urea (R01157, EC 3.5.3.11). Catalysed by agmatinase: speB (KATP_07540).
* Propanoyl-CoA <=> (S)-Methylmalonyl-CoA. ATP + Propanoyl-CoA + HCO3- <=> ADP + Orthophosphate + (S)-Methylmalonyl-CoA (R01859, EC 6.4.1.3). Catalysed by acetyl-CoA/propionyl-CoA/long-chain acyl-CoA carboxylase, biotin carboxylase, biotin carboxyl carrier protein: KATP_50460.
* Prephenate <=> 3-(4-Hydroxyphenyl)pyruvate. Prephenate + NAD+ <=> 3-(4-Hydroxyphenyl)pyruvate + CO2 + NADH + H+ (R01728, EC 1.3.1.12). Catalysed by chorismate mutase / prephenate dehydrogenase: KATP_10750.
* Isocitrate <=> Oxalosuccinate. Isocitrate + NADP+ <=> Oxalosuccinate + NADPH + H+ (R01899, EC 1.1.1.42). Catalysed by isocitrate dehydrogenase: KATP_27360.
* Oxalosuccinate <=> 2-Oxoglutarate. Oxalosuccinate <=> 2-Oxoglutarate + CO2 (R00268, EC 1.1.1.42). Catalysed by isocitrate dehydrogenase: KATP_27360.
* (S)-Malate <=> Oxaloacetate. (S)-Malate + Quinone <=> Oxaloacetate + Hydroquinone (R00361, EC 1.1.5.4). Catalysed by malate dehydrogenase (quinone): mqo_1 (KATP_08290), mqo_2 (KATP_14420).
* (S)-Malate <=> Fumarate. (S)-Malate <=> Fumarate + H2O (R01082, EC 4.2.1.2). Catalysed by fumarate hydratase D: KATP_20040; fumarate hydratase, class I: KATP_16480, KATP_23300; fumarate hydratase, class II: fumC (KATP_23290).
* D-Glucose 1-phosphate <=> alpha-D-Glucose 6-phosphate (R00959, EC 5.4.2.2). Catalysed by phosphoglucomutase: KATP_31950, KATP_47080.
* alpha-D-Glucose 6-phosphate <=> beta-D-Glucose 6-phosphate (R02739, EC 5.1.3.15, 5.3.1.9). Catalysed by glucose-6-phosphate 1-epimerase: KATP_26860; glucose-6-phosphate isomerase: pgi (KATP_42470).
* beta-D-Glucose 6-phosphate <=> D-Glucono-1,5-lactone 6-phosphate. beta-D-Glucose 6-phosphate + NADP+ <=> D-Glucono-1,5-lactone 6-phosphate + NADPH + H+ (R02736, EC 1.1.1.363, 1.1.1.49). Catalysed by glucose-6-phosphate 1-dehydrogenase: zwf (KATP_17670).
* D-Glucono-1,5-lactone 6-phosphate <=> 6-Phospho-D-gluconate. D-Glucono-1,5-lactone 6-phosphate + H2O <=> 6-Phospho-D-gluconate (R02035, EC 3.1.1.31). Catalysed by 6-phosphogluconolactonase: pgl (KATP_31400), KATP_40320.
* 6-Phospho-D-gluconate <=> D-Ribulose 5-phosphate. 6-Phospho-D-gluconate + NADP+ <=> D-Ribulose 5-phosphate + CO2 + NADPH + H+ (R01528, EC 1.1.1.44). Catalysed by 6-phosphogluconate dehydrogenase: gnd (KATP_16040).
* 6-Phospho-D-gluconate <=> D-Ribulose 5-phosphate. 6-Phospho-D-gluconate + NAD+ <=> D-Ribulose 5-phosphate + CO2 + NADH + H+ (R10221, EC 1.1.1.343). Catalysed by 6-phosphogluconate dehydrogenase: gnd.
* beta-D-Glucose 6-phosphate <=> D-Glucono-1,5-lactone 6-phosphate. beta-D-Glucose 6-phosphate + NAD+ <=> D-Glucono-1,5-lactone 6-phosphate + NADH + H+ (R10907, EC 1.1.1.363). Catalysed by glucose-6-phosphate 1-dehydrogenase: zwf.
* alpha-D-Glucose 6-phosphate <=> beta-D-Fructose 6-phosphate (R02740, EC 5.3.1.9). Catalysed by glucose-6-phosphate isomerase: pgi.
* alpha-D-Glucose 6-phosphate <=> D-Fructose 6-phosphate (R13199, EC 5.3.1.9). Catalysed by glucose-6-phosphate isomerase: pgi.
* D-Glucose 1-phosphate <=> D-Glucose 6-phosphate (R08639, EC 5.4.2.2). Catalysed by phosphoglucomutase: KATP_31950, KATP_47080.
* D-Glucose 6-phosphate <=> D-Glucose. ATP + D-Glucose <=> ADP + D-Glucose 6-phosphate (R00299, EC 2.7.1.2). Catalysed by glucokinase: glk (KATP_12540).
* D-Gluconic acid <=> 6-Phospho-D-gluconate. ATP + D-Gluconic acid <=> ADP + 6-Phospho-D-gluconate (R01737, EC 2.7.1.12). Catalysed by gluconokinase: gntK (KATP_03010), idnK (KATP_38320).
* D-Glucose <=> D-Glucono-1,5-lactone. D-Glucose + Ubiquinone <=> D-Glucono-1,5-lactone + Ubiquinol (R06620, EC 1.1.5.2). Catalysed by quinoprotein glucose dehydrogenase: KATP_37480.
* D-Glucose 6-phosphate <=> D-Fructose 6-phosphate (R00771, EC 5.3.1.9). Catalysed by glucose-6-phosphate isomerase: pgi.
* 1D-myo-Inositol 3-phosphate <=> myo-Inositol. 1D-myo-Inositol 3-phosphate + H2O <=> myo-Inositol + Orthophosphate (R01187, EC 3.1.3.25). Catalysed by myo-inositol-1(or 4)-monophosphatase: KATP_11380.
* Starch <=> D-Glucose 1-phosphate. Starch + Orthophosphate <=> Amylose + D-Glucose 1-phosphate (R02111, EC 2.4.1.1). Catalysed by glycogen phosphorylase: glgP (KATP_03090), malP (KATP_03170), KATP_47090; 4-alpha-glucanotransferase: malQ (KATP_03180).
* Starch <=> Maltose + Dextrin. Starch <=> Dextrin + Maltose (R02112, EC 3.2.1.1). Catalysed by alpha-amylase: malS (KATP_01810), KATP_24760.
* Maltodextrin <=> Maltose. Maltodextrin + H2O <=> Maltose (R11262, EC 3.2.1.1). Catalysed by alpha-amylase: malS, KATP_24760.
* L-Homoserine <=> O-Succinyl-L-homoserine. Succinyl-CoA + L-Homoserine <=> CoA + O-Succinyl-L-homoserine (R01777, EC 2.3.1.46). Catalysed by homoserine O-succinyltransferase/O-acetyltransferase: metA (KATP_42610).
* O-Succinyl-L-homoserine <=> Succinate + L-Cystathionine. O-Succinyl-L-homoserine + L-Cysteine <=> L-Cystathionine + Succinate (R03260, EC 2.5.1.48). Catalysed by cystathionine gamma-synthase: KATP_44210, KATP_47440.
* Succinate <=> Fumarate. Succinate + NAD+ <=> Fumarate + NADH + H+ (R00402, EC 1.3.1.6). Catalysed by fumarate reductase (NADH): KATP_16500.
* Succinate <=> Succinyl-CoA. ATP + Succinate + CoA <=> ADP + Orthophosphate + Succinyl-CoA (R00405, EC 6.2.1.5). Catalysed by succinyl-CoA synthetase alpha subunit: sucD (KATP_31690); succinyl-CoA synthetase beta subunit: sucC (KATP_31700).
* Succinate <=> Fumarate. Quinone + Succinate <=> Hydroquinone + Fumarate (R02164, EC 1.3.5.1). Catalysed by succinate dehydrogenase flavoprotein subunit: sdhA (KATP_31740); succinate dehydrogenase iron-sulfur subunit: sdhB (KATP_31730); succinate dehydrogenase cytochrome b subunit: KATP_31760; succinate dehydrogenase membrane anchor subunit: sdhD (KATP_31750); succinate dehydrogenase flavoprotein subunit: KATP_41240; succinate dehydrogenase iron-sulfur subunit: KATP_41250; succinate dehydrogenase subunit C: frdC (KATP_41260); succinate dehydrogenase subunit D: frdD (KATP_41270).
* L-Threonine <=> Glycine. L-Threonine <=> Glycine + Acetaldehyde (R00751, EC 4.1.2.48). Catalysed by threonine aldolase: KATP_30370.
* L-Threonine <=> 2-Oxobutanoate. L-Threonine <=> 2-Oxobutanoate + Ammonia (R00996, EC 4.3.1.19). Catalysed by threonine dehydratase: tdcB, ilvA.
* Penicillin <=> 6-Aminopenicillanate. Penicillin + H2O <=> Carboxylate + 6-Aminopenicillanate (R02170, EC 3.5.1.11). Catalysed by penicillin G amidase: pac (KATP_39430).
* Fe-coproporphyrin III <=> Coproporphyrin III. Fe-coproporphyrin III + 2 H+ <=> Coproporphyrin III + Fe2+ (R11329, EC 4.99.1.9). Catalysed by protoporphyrin/coproporphyrin ferrochelatase: hemH.
* Aminofructose 6-phosphate <=> Iminoerythrose 4-phosphate. Aminofructose 6-phosphate + D-Ribose 5-phosphate <=> Iminoerythrose 4-phosphate + Sedoheptulose 7-phosphate (R06590, EC 2.2.1.1). Catalysed by transketolase: KATP_07720, KATP_24670.
* Cadaverine <=> 5-Aminopentanal. Cadaverine + H2O + Oxygen <=> 5-Aminopentanal + Ammonia + Hydrogen peroxide (R06740, EC 1.4.3.21). Catalysed by primary-amine oxidase: tynA.
* AMP <=> ADP. ATP + AMP <=> 2 ADP (R00127, EC 2.7.4.3). Catalysed by adenylate kinase: adk (KATP_33580).
* IMP <=> 1-(5'-Phosphoribosyl)-5-formamido-4-imidazolecarboxamide. IMP + H2O <=> 1-(5'-Phosphoribosyl)-5-formamido-4-imidazolecarboxamide (R01127, EC 3.5.4.10). Catalysed by phosphoribosylaminoimidazolecarboxamide formyltransferase / IMP cyclohydrolase: purH (KATP_42640).
* IMP <=> Xanthosine 5'-phosphate. IMP + NAD+ + H2O <=> Xanthosine 5'-phosphate + NADH + H+ (R01130, EC 1.1.1.205). Catalysed by IMP dehydrogenase: guaB (KATP_11710).
* Xanthosine 5'-phosphate <=> Xanthine. Xanthosine 5'-phosphate + Diphosphate <=> Xanthine + 5-Phospho-alpha-D-ribose 1-diphosphate (R02142, EC 2.4.2.22, 2.4.2.8). Catalysed by hypoxanthine phosphoribosyltransferase: KATP_24080, KATP_37470; xanthine phosphoribosyltransferase: gpt (KATP_36420).
* Xanthosine 5'-phosphate <=> Xanthosine. Xanthosine 5'-phosphate + H2O <=> Xanthosine + Orthophosphate (R02719, EC 3.1.3.5). Catalysed by 5'-nucleotidase: KATP_39480; 5'-nucleotidase: KATP_32080; 5'/3'-nucleotidase: surE (KATP_09430), KATP_29410; 5'-nucleotidase / UDP-sugar diphosphatase: KATP_33470.
* Xanthosine <=> Xanthine. Xanthosine + Orthophosphate <=> Xanthine + alpha-D-Ribose 1-phosphate (R02297, EC 2.4.2.1). Catalysed by purine-nucleoside phosphorylase: KATP_33190; purine-nucleoside phosphorylase: deoD (KATP_38970); purine/pyrimidine-nucleoside phosphorylase: KATP_34850.
* L-Asparagine <=> L-Aspartate. ATP + L-Aspartate + Ammonia <=> AMP + Diphosphate + L-Asparagine (R00483, EC 6.3.1.1). Catalysed by aspartate--ammonia ligase: asnA (KATP_45000).
* L-Asparagine <=> L-Aspartate. L-Asparagine + H2O <=> L-Aspartate + Ammonia (R00485, EC 3.5.1.1). Catalysed by L-asparaginase: ansA (KATP_26760); L-asparaginase / beta-aspartyl-peptidase: KATP_30780.
* Sulfate <=> Adenylyl sulfate. ATP + Sulfate <=> Diphosphate + Adenylyl sulfate (R00529, EC 2.7.7.4). Catalysed by sulfate adenylyltransferase subunit 1: cysN (KATP_09360); sulfate adenylyltransferase subunit 2: cysD (KATP_09350).
* L-Asparagine <=> L-Aspartate. ATP + L-Aspartate + L-Glutamine + H2O <=> AMP + Diphosphate + L-Asparagine + L-Glutamate (R00578, EC 6.3.5.4). Catalysed by asparagine synthase (glutamine-hydrolysing): asnB (KATP_32090).
* N-Acetylornithine <=> L-Ornithine. N-Acetylornithine + H2O <=> Acetate + L-Ornithine (R00669, EC 3.5.1.16). Catalysed by acetylornithine deacetylase: KATP_21970, argE (KATP_44050).
* (S)-Lactate <=> Pyruvate. (S)-Lactate + NAD+ <=> Pyruvate + NADH + H+ (R00703, EC 1.1.1.27). Catalysed by L-lactate dehydrogenase: ldh2 (KATP_23000).
* Ethanol <=> Acetaldehyde. Ethanol + NADP+ <=> Acetaldehyde + NADPH + H+ (R00746, EC 1.1.1.2). Catalysed by alcohol/geraniol dehydrogenase (NADP+): KATP_40060; alcohol dehydrogenase (NADP+): KATP_22520, KATP_26950.
* Ethanol <=> Acetaldehyde. Ethanol + NAD+ <=> Acetaldehyde + NADH + H+ (R00754, EC 1.1.1.1). Catalysed by S-(hydroxymethyl)glutathione dehydrogenase / alcohol dehydrogenase: KATP_20430, KATP_49630; acetaldehyde dehydrogenase / alcohol dehydrogenase: KATP_18750; alcohol dehydrogenase, propanol-preferring: KATP_22490; alcohol dehydrogenase: KATP_01640, KATP_44520.
* 5-Phosphoribosylamine <=> 5-Phospho-alpha-D-ribose 1-diphosphate. 5-Phosphoribosylamine + Diphosphate + L-Glutamate <=> L-Glutamine + 5-Phospho-alpha-D-ribose 1-diphosphate + H2O (R01072, EC 2.4.2.14). Catalysed by amidophosphoribosyltransferase: purF (KATP_13600).
* L-Leucine <=> 4-Methyl-2-oxopentanoate. L-Leucine + 2-Oxoglutarate <=> 4-Methyl-2-oxopentanoate + L-Glutamate (R01090, EC 2.6.1.42). Catalysed by branched-chain amino acid aminotransferase: ilvE.
* Butanoyl-CoA <=> Crotonoyl-CoA. Butanoyl-CoA + NAD+ <=> Crotonoyl-CoA + NADH + H+ (R01171, EC 1.3.1.44). Catalysed by enoyl-[acyl-carrier protein] reductase / trans-2-enoyl-CoA reductase (NAD+): fabV (KATP_43710).
* alpha-D-Glucose <=> beta-D-Glucose (R01602, EC 5.1.3.3). Catalysed by aldose 1-epimerase: galM (KATP_31510).
* beta-D-Glucose <=> beta-D-Glucose 6-phosphate. ATP + beta-D-Glucose <=> ADP + beta-D-Glucose 6-phosphate (R01600, EC 2.7.1.2). Catalysed by glucokinase: glk.
* Apo-[acyl-carrier protein] <=> Acyl-carrier protein. CoA + Apo-[acyl-carrier protein] <=> Adenosine 3',5'-bisphosphate + Acyl-carrier protein (R01625, EC 2.7.8.7). Catalysed by holo-[acyl-carrier protein] synthase: acpS (KATP_11080); enterobactin synthetase component D / holo-[acyl-carrier protein] synthase: KATP_32780.
* alpha-D-Glucose <=> alpha-D-Glucose 6-phosphate. ATP + alpha-D-Glucose <=> ADP + alpha-D-Glucose 6-phosphate (R01786, EC 2.7.1.2). Catalysed by glucokinase: glk.
* (S)-3-Hydroxybutanoyl-CoA <=> Acetoacetyl-CoA. (S)-3-Hydroxybutanoyl-CoA + NAD+ <=> Acetoacetyl-CoA + NADH + H+ (R01975, EC 1.1.1.35). Catalysed by 3-hydroxyacyl-CoA dehydrogenase / enoyl-CoA hydratase / 3-hydroxybutyryl-CoA epimerase: fadJ (KATP_13350); 3-hydroxyacyl-CoA dehydrogenase / enoyl-CoA hydratase / 3-hydroxybutyryl-CoA epimerase / enoyl-CoA isomerase: fadB (KATP_43040).
* N-Acetylornithine <=> N-Acetyl-L-glutamate 5-semialdehyde. N-Acetylornithine + 2-Oxoglutarate <=> N-Acetyl-L-glutamate 5-semialdehyde + L-Glutamate (R02283, EC 2.6.1.11). Catalysed by acetylornithine/N-succinyldiaminopimelate aminotransferase: argD_1 (KATP_03600).
* Prunasin <=> Mandelonitrile. Prunasin + H2O <=> Mandelonitrile + D-Glucose (R02558, EC 3.2.1.21). Catalysed by beta-glucosidase: bglX, KATP_25430.
* Prunasin <=> Amygdalin. Prunasin + D-Glucose <=> Amygdalin + H2O (R02985, EC 3.2.1.21). Catalysed by beta-glucosidase: bglX, KATP_25430.
* (S)-3-Hydroxybutanoyl-CoA <=> Crotonoyl-CoA. (S)-3-Hydroxybutanoyl-CoA <=> Crotonoyl-CoA + H2O (R03026, EC 4.2.1.17). Catalysed by enoyl-CoA hydratase: KATP_22140; 3-hydroxyacyl-CoA dehydrogenase / enoyl-CoA hydratase / 3-hydroxybutyryl-CoA epimerase: fadJ; 3-hydroxyacyl-CoA dehydrogenase / enoyl-CoA hydratase / 3-hydroxybutyryl-CoA epimerase / enoyl-CoA isomerase: fadB.
* 5-Phosphoribosylamine <=> 5'-Phosphoribosylglycinamide. ATP + 5-Phosphoribosylamine + Glycine <=> ADP + Orthophosphate + 5'-Phosphoribosylglycinamide (R04144, EC 6.3.4.13). Catalysed by phosphoribosylamine---glycine ligase: purD (KATP_42650).
* 5'-Phosphoribosylglycinamide <=> 5'-Phosphoribosyl-N-formylglycinamide. 10-Formyltetrahydrofolate + 5'-Phosphoribosylglycinamide <=> Tetrahydrofolate + 5'-Phosphoribosyl-N-formylglycinamide (R04325, EC 2.1.2.2). Catalysed by phosphoribosylglycinamide formyltransferase 1: purN (KATP_11810).
* 5'-Phosphoribosyl-N-formylglycinamide <=> 2-(Formamido)-N1-(5'-phosphoribosyl)acetamidine. ATP + 5'-Phosphoribosyl-N-formylglycinamide + L-Glutamine + H2O <=> ADP + Orthophosphate + 2-(Formamido)-N1-(5'-phosphoribosyl)acetamidine + L-Glutamate (R04463, EC 6.3.5.3). Catalysed by phosphoribosylformylglycinamidine synthase: purL (KATP_11140).
* 2-(Formamido)-N1-(5'-phosphoribosyl)acetamidine <=> Aminoimidazole ribotide. ATP + 2-(Formamido)-N1-(5'-phosphoribosyl)acetamidine <=> ADP + Orthophosphate + Aminoimidazole ribotide (R04208, EC 6.3.3.1). Catalysed by phosphoribosylformylglycinamidine cyclo-ligase: purM (KATP_11820).
* Aminoimidazole ribotide <=> 5-Carboxyamino-1-(5-phospho-D-ribosyl)imidazole. ATP + Aminoimidazole ribotide + HCO3- <=> ADP + Orthophosphate + 5-Carboxyamino-1-(5-phospho-D-ribosyl)imidazole (R07404, EC 6.3.4.18). Catalysed by 5-(carboxyamino)imidazole ribonucleotide synthase: purK (KATP_33260).
* 5-Carboxyamino-1-(5-phospho-D-ribosyl)imidazole <=> 1-(5-Phospho-D-ribosyl)-5-amino-4-imidazolecarboxylate (R07405, EC 5.4.99.18). Catalysed by 5-(carboxyamino)imidazole ribonucleotide mutase: purE (KATP_33250).
* 1-(5-Phospho-D-ribosyl)-5-amino-4-imidazolecarboxylate <=> 1-(5'-Phosphoribosyl)-5-amino-4-(N-succinocarboxamide)-imidazole. ATP + 1-(5-Phospho-D-ribosyl)-5-amino-4-imidazolecarboxylate + L-Aspartate <=> ADP + Orthophosphate + 1-(5'-Phosphoribosyl)-5-amino-4-(N-succinocarboxamide)-imidazole (R04591, EC 6.3.2.6). Catalysed by phosphoribosylaminoimidazole-succinocarboxamide synthase: purC (KATP_11990).
* 1-(5'-Phosphoribosyl)-5-amino-4-(N-succinocarboxamide)-imidazole <=> 1-(5'-Phosphoribosyl)-5-amino-4-imidazolecarboxamide. 1-(5'-Phosphoribosyl)-5-amino-4-(N-succinocarboxamide)-imidazole <=> Fumarate + 1-(5'-Phosphoribosyl)-5-amino-4-imidazolecarboxamide (R04559, EC 4.3.2.2). Catalysed by adenylosuccinate lyase: KATP_27480.
* 1-(5'-Phosphoribosyl)-5-amino-4-imidazolecarboxamide <=> 1-(5'-Phosphoribosyl)-5-formamido-4-imidazolecarboxamide. 10-Formyltetrahydrofolate + 1-(5'-Phosphoribosyl)-5-amino-4-imidazolecarboxamide <=> Tetrahydrofolate + 1-(5'-Phosphoribosyl)-5-formamido-4-imidazolecarboxamide (R04560, EC 2.1.2.3). Catalysed by phosphoribosylaminoimidazolecarboxamide formyltransferase / IMP cyclohydrolase: purH.
* 5'-Phosphoribosylglycinamide <=> 5'-Phosphoribosyl-N-formylglycinamide. Formate + ATP + 5'-Phosphoribosylglycinamide <=> ADP + Orthophosphate + 5'-Phosphoribosyl-N-formylglycinamide (R06974, EC 6.3.1.21). Catalysed by phosphoribosylglycinamide formyltransferase 2: purT (KATP_17700).
* (2S,3S)-3-Hydroxy-2-methylbutanoyl-CoA <=> 2-Methylacetoacetyl-CoA. (2S,3S)-3-Hydroxy-2-methylbutanoyl-CoA + NAD+ <=> 2-Methylacetoacetyl-CoA + NADH + H+ (R04203, EC 1.1.1.35). Catalysed by 3-hydroxyacyl-CoA dehydrogenase / enoyl-CoA hydratase / 3-hydroxybutyryl-CoA epimerase: fadJ; 3-hydroxyacyl-CoA dehydrogenase / enoyl-CoA hydratase / 3-hydroxybutyryl-CoA epimerase / enoyl-CoA isomerase: fadB.
* (2S,3S)-3-Hydroxy-2-methylbutanoyl-CoA <=> 2-Methylbut-2-enoyl-CoA. (2S,3S)-3-Hydroxy-2-methylbutanoyl-CoA <=> 2-Methylbut-2-enoyl-CoA + H2O (R04204, EC 4.2.1.17). Catalysed by enoyl-CoA hydratase: KATP_22140; 3-hydroxyacyl-CoA dehydrogenase / enoyl-CoA hydratase / 3-hydroxybutyryl-CoA epimerase: fadJ; 3-hydroxyacyl-CoA dehydrogenase / enoyl-CoA hydratase / 3-hydroxybutyryl-CoA epimerase / enoyl-CoA isomerase: fadB.
* 2-Octaprenyl-6-methoxy-1,4-benzoquinone <=> 2-Octaprenyl-3-methyl-6-methoxy-1,4-benzoquinone. 2-Octaprenyl-6-methoxy-1,4-benzoquinone + S-Adenosyl-L-methionine <=> 2-Octaprenyl-3-methyl-6-methoxy-1,4-benzoquinone + S-Adenosyl-L-homocysteine (R04990). Catalysed by demethylmenaquinone methyltransferase / 2-methoxy-6-polyprenyl-1,4-benzoquinol methylase: ubiE.
* 2-Octaprenyl-3-methyl-5-hydroxy-6-methoxy-1,4-benzoquinone <=> Ubiquinone-8. 2-Octaprenyl-3-methyl-5-hydroxy-6-methoxy-1,4-benzoquinone + S-Adenosyl-L-methionine <=> Ubiquinone-8 + S-Adenosyl-L-homocysteine (R05614, EC 2.1.1.64). Catalysed by 2-polyprenyl-6-hydroxyphenyl methylase / 3-demethylubiquinone-9 3-methyltransferase: ubiG.
* Very-long-chain acyl-CoA <=> Very-long-chain alpha-carboxyacyl-CoA. ATP + Very-long-chain acyl-CoA + HCO3- <=> ADP + Orthophosphate + Very-long-chain alpha-carboxyacyl-CoA (R13256, EC 6.4.1.-). Catalysed by acetyl-CoA/propionyl-CoA/long-chain acyl-CoA carboxylase, biotin carboxylase, biotin carboxyl carrier protein: KATP_50460.
* Links Sinigrin and Sinigrin-6-phosphate. Sinigrin + Protein N(pi)-phospho-L-histidine <=> Sinigrin-6-phosphate + Protein histidine (R13791, EC 2.7.1.-). Catalysed by beta-glucoside PTS system EIICBA component: KATP_10920, KATP_15170, KATP_15180.
* UDP-glucose <=> D-Glucose 1-phosphate. UTP + D-Glucose 1-phosphate <=> Diphosphate + UDP-glucose (R00289, EC 2.7.7.9). Catalysed by UTP--glucose-1-phosphate uridylyltransferase: galF (KATP_15970), galU (KATP_18720).
* D-Fructose <=> D-Fructose 6-phosphate. ATP + D-Fructose <=> ADP + D-Fructose 6-phosphate (R00760, EC 2.7.1.4). Catalysed by fructokinase: KATP_18240, KATP_27070, KATP_34830, KATP_35950.
* Sucrose <=> D-Fructose. Sucrose + H2O <=> D-Fructose + D-Glucose (R00801, EC 3.2.1.20, 3.2.1.26). Catalysed by alpha-glucosidase: KATP_30880, KATP_34760; beta-fructofuranosidase: KATP_18250, KATP_35980.
* Enzyme N6-(dihydrolipoyl)lysine + NAD+ <=> Enzyme N6-(lipoyl)lysine + NADH + H+ (R07618, EC 1.8.1.4). Catalysed by dihydrolipoyl dehydrogenase: lpdA.
* Sinigrin-6-phosphate + H2O <=> Allyl isothiocyanate + Sulfate + D-Glucose 6-phosphate (R13792, EC 3.2.1.86). Catalysed by 6-phospho-beta-glucosidase: KATP_00260, KATP_07920, KATP_08530, KATP_09900, KATP_11840, KATP_15190, KATP_23650, KATP_27000, KATP_30940.

[Other genes on the map]
* glpE (KATP_03120): thiosulfate sulfurtransferase GlpE [K02439; EC 2.8.1.1]
* plsX (KATP_27800): phosphate acyltransferase [K03621; EC 2.3.1.274]
* yhbT (KATP_05370): hypothetical protein [K24843]

[Modules complete in this genome]
* Valine/isoleucine biosynthesis, pyruvate => valine / 2-oxobutanoate => isoleucine (M00019)
* Cysteine biosynthesis, serine => cysteine (M00021)
* Shikimate pathway, phosphoenolpyruvate + erythrose-4P => chorismate (M00022)
* Tryptophan biosynthesis, chorismate => tryptophan (M00023)
* Phenylalanine biosynthesis, chorismate => phenylpyruvate => phenylalanine (M00024)
* Riboflavin biosynthesis, plants and bacteria, GTP => riboflavin/FMN/FAD (M00125)
* C10-C20 isoprenoid biosynthesis, bacteria (M00364)
* Histidine biosynthesis, PRPP => histidine (M00026)
* Glyoxylate cycle (M00012)
* Menaquinone biosynthesis, chorismate (+ polyprenyl-PP) => menaquinol (M00116)
* Ubiquinone biosynthesis, prokaryotes, chorismate (+ polyprenyl-PP) => ubiquinol (M00117)
* Pantothenate biosynthesis, valine/L-aspartate => pantothenate (M00119)
* Threonine biosynthesis, aspartate => homoserine => threonine (M00018)
* Heme biosynthesis, plants and bacteria, glutamate => heme (M00121)
* C5 isoprenoid biosynthesis, non-mevalonate pathway (M00096)
* Leucine biosynthesis, 2-oxoisovalerate => 2-oxoisocaproate (M00432)
* Siroheme biosynthesis, glutamyl-tRNA => siroheme (M00846)
* Ubiquinone biosynthesis, O2-independent, prokaryotes, chorismate (+ polyprenyl-PP) => ubiquinol (M00989)
